AGORA 1.03 Lactobacillus paracasei subsp. paracasei ATCC 25302: Alanine and aspartate metabolism
Organism: Lactobacillus paracasei subsp. paracasei ATCC 25302
9 reactions and 13 genes.

reaction | equation | compartment | EC | gene rule | PMID
ALAD_R: Alanine dehydrogenase (EC 1.4.1.1) | L-alanine + Water + Nicotinamide adenine dinucleotide <-> proton + Nicotinamide adenine dinucleotide - reduced + Ammonium + pyruvate | cytosol | - | 525337.3.peg.1607 | -
ALAR: Alanine Racemase | L-alanine <-> D-alanine | cytosol | 5.1.1.1 | 525337.3.peg.1940 | -
ALAALA: D-alanine--D-alanine ligase (EC 6.3.2.4) | 2 D-alanine + ATP -> ADP + D-Alanyl-D-alanine + proton + hydrogenphosphate | cytosol | - | 525337.3.peg.1732 | -
ARGSL: Argininosuccinate Lyase | N(omega)-(L-Arginino)succinate <-> L-argininium(1+) + Fumarate | cytosol | 4.3.2.1 | 525337.3.peg.2013 | -
ARGSSr: argininosuccinate synthase, reversible | L-aspartate(1-) + ATP + L-citrulline <-> AMP + N(omega)-(L-Arginino)succinate + proton + Diphosphate | cytosol | - | 525337.3.peg.2014 | -
ASNS1: Asparagine Synthase (Glutamine-Hydrolysing) | L-aspartate(1-) + ATP + L-glutamine + Water -> AMP + L-asparagine + L-glutamate(1-) + proton + Diphosphate | cytosol | 6.3.5.4 | 525337.3.peg.1277 | -
r0127: L-Asparagine Amidohydrolase / Cyanoamino Acid Metabolism / Nitrogen Metabolism Ec:3.5.1.1 Ec:3.5.1.38 | L-asparagine + Water -> L-aspartate(1-) + Ammonium | cytosol | - | 525337.3.peg.1538 | -
ASPT: L-aspartase | L-aspartate(1-) -> Fumarate + Ammonium | cytosol | 4.3.1.1 | 525337.3.peg.1286 or 525337.3.peg.1773 or 525337.3.peg.1809 | -
ASPTA: Aspartate Transaminase | 2-Oxoglutarate + L-aspartate(1-) <-> L-glutamate(1-) + Oxaloacetate | cytosol | 2.6.1.1 | 525337.3.peg.1003 or 525337.3.peg.1136 or 525337.3.peg.1855 | -

Genes: 525337.3.peg.1732, 525337.3.peg.1607, 525337.3.peg.1940, 525337.3.peg.2013, 525337.3.peg.2014, 525337.3.peg.1277, 525337.3.peg.1286, 525337.3.peg.1773, 525337.3.peg.1809, 525337.3.peg.1003, 525337.3.peg.1136, 525337.3.peg.1855, 525337.3.peg.1538